protocatechuate degradation I (meta-cleavage pathway) in an organism or community that the file does not name
Subsystem of filtered-Reactions.tbl (DriesClose/Validation-PaRMMoSaHN), a genome-scale metabolic model of an organism or community that the file does not name. It holds 3 reactions and 1 gene.

1. oxaloacetate carboxy-lyase (pyruvate-forming), EC 4.1.1.112, 4.1.1.3, 7.2.4.2
   H+ + Oxaloacetate -> CO2 + Pyruvate  (cytosol)
   Genes: BCPNCO_13535

2. D-4-Hydroxy-2-oxoglutarate glyoxylate-lyase, EC 4.1.1.112, 4.1.1.3, 7.2.4.2
   (2R)-2-hydroxy-4-oxopentanedioate <-> Pyruvate + Glyoxalate  (cytosol)
   Genes: BCPNCO_13535

3. methyloxaloacetate carboxy-lyase (2-oxobutanoate-forming), EC 4.1.1.112, 4.1.1.3, 7.2.4.2
   H+ + Methyloxaloacetate -> CO2 + 2-Oxobutyrate  (cytosol)
   Genes: BCPNCO_13535